Steroid hormone biosynthesis in Xanthomonas campestris pv. campestris (strain ATCC 33913 / NCPPB 528 / LMG 568)
Subsystem of Path2Models BMID000000141960, a genome-scale metabolic model of Xanthomonas campestris pv. campestris (strain ATCC 33913 / NCPPB 528 / LMG 568). It holds 2 reactions and 2 genes.
The model assigns no subsystems; reactions are grouped by the KEGG pathway of their KEGG reaction, so a group may be only a fragment of its pathway. Arrows are two-way because the pipeline did not curate directions.

1. Androsterone:NADP+ oxidoreductase (MNXR5672_i), EC 1.1.1.209, 1.1.1.213, 1.1.1.50
   H(+) + 5alpha-androstane-3,17-dione + NADPH ⇌ NADP(+) + androsterone  (intracellular)
   Genes: MetaCyc_GIXZ_353_MONOMER
   KEGG R02477

2. Testosterone:NADP+ 17-oxidoreductase (MNXR3030_i), EC 1.1.1.239, 1.1.1.51, 1.1.1.62, 1.1.1.63, 1.1.1.64
   H(+) + androstenedione + NADPH ⇌ testosterone + NADP(+)  (intracellular)
   Genes: MetaCyc_GIXZ_3634_MONOMER
   KEGG R01838

Genes: MetaCyc_GIXZ_353_MONOMER, MetaCyc_GIXZ_3634_MONOMER